AGORA 1.03 Actinomyces graevenitzii C83: CoA synthesis
Organism: Actinomyces graevenitzii C83
12 reactions and 13 genes.

- apoprotein + Coenzyme A => acyl carrier protein + proton + adenosine 3,5-bismonophosphate(4-) in the cytosol. acyl-carrier protein synthase (EC 2.7.8.7), encoded by g.26676.CDS.788 or g.26676.CDS.1214.
- ATP + pantetheine <=> ADP + proton + Pantetheine 4-phosphate in the cytosol. ATP:Pantothenate 4-Phosphotransferase, encoded by g.26676.CDS.1677.
- ATP + proton + Pantetheine 4-phosphate => Dephospho-CoA + Diphosphate in the cytosol. Phosphopantetheine Adenylyltransferase (Ec 2.7.7.3), encoded by 435830.3.peg.321 or 435830.3.peg.689.
- ATP + Dephospho-CoA => ADP + Coenzyme A + proton in the cytosol. Dephospho Coenzyme A Kinase (EC 2.7.1.24), encoded by 435830.3.peg.517.
- 2-Dehydropantoate <=> 3-methyl-2-oxobutanoate + formaldehyde in the cytosol. 2 dehydropantoate formaldehyde lyase 3 methyl 2 oxobutanoate forming, encoded by g.26676.CDS.826.
- 3-methyl-2-oxobutanoate + Water + 5,10-Methylenetetrahydrofolate => 2-Dehydropantoate + 5,6,7,8-Tetrahydrofolate in the cytosol. 3-methyl-2-oxobutanoate hydroxymethyltransferase (EC 2.1.2.11), encoded by 435830.3.peg.312.
- 2-Dehydropantoate + proton + Nicotinamide adenine dinucleotide phosphate - reduced <=> Nicotinamide adenine dinucleotide phosphate + (R)-Pantoate in the cytosol. 2 dehydropantoate 2 reductase, encoded by g.26676.CDS.584.
- beta-alanine + ATP + (R)-Pantoate => AMP + proton + (R)-Pantothenate + Diphosphate in the cytosol. pantothenate synthase (EC 6.3.2.1), encoded by 435830.3.peg.1466.
- ATP + (R)-Pantothenate => D-4-Phosphopantothenate + ADP + proton in the cytosol. Pantothenate Kinase (EC 2.7.1.33), encoded by 435830.3.peg.1519.
- D-4-Phosphopantothenate + ATP + L-cysteine => N-((R)-4-Phosphopantothenoyl)-L-cysteine + AMP + proton + Diphosphate in the cytosol. Phosphopantothenate-Cysteine Ligase (EC 6.3.2, 6.3.2.5), encoded by 435830.3.peg.448.
- N-((R)-4-Phosphopantothenoyl)-L-cysteine + proton => carbon dioxide + Pantetheine 4-phosphate in the cytosol. Phosphopantothenoylcysteine Decarboxylase (EC 4.1.1.36), encoded by 435830.3.peg.448.
- D-4-Phosphopantothenate + CTP + L-cysteine => N-((R)-4-Phosphopantothenoyl)-L-cysteine + CMP + proton + Diphosphate in the cytosol. (R)-4-Phosphopantothenate:L-Cysteine Ligase Ec:6.3.2.5, encoded by g.26676.CDS.442.